# Cardiolipin Biosynthesis CL(10:0/14:0/22:1(11Z)/24:1(11Z)) (PW004241)

Organism: Saccharomyces cerevisiae S288C
Source: YMDB

## Reactions of these enzymes among the pathway's metabolites
1. CDP-DG(16:0/16:0) + Glycerol 3-phosphate => PGP(16:0/16:0) + hydron + Cytidine monophosphate; enzyme: CDP-diacylglycerol--glycerol-3-phosphate 3-phosphatidyltransferase (PGS1)
2. PGP(16:0/16:0) + water => phosphate + PG(16:0/16:0); enzyme: Phosphatidylglycerophosphatase GEP4, mitochondrial (GEP4)
3. PG(16:0/16:0) + CDP-DG(16:0/16:0) => Cytidine monophosphate + Hydrogen Ion + CL(10:0/14:0/22:1(11Z)/24:1(11Z)); enzyme: Cardiolipin synthase (CRD1)
4. CL(10:0/14:0/22:1(11Z)/24:1(11Z)) => 1-MLCL(0:0/16:0/16:0/16:0); enzyme: Cld1p (N1P9W4)
5. PA(10:0/14:0) + Hydrogen Ion + Cytidine triphosphate => Pyrophosphate + CDP-DG(10:0/14:0); enzyme: Phosphatidate cytidylyltransferase (CDS1), Phosphatidate cytidylyltransferase, mitochondrial (TAM41)
6. CDP-DG(10:0/14:0) + Glycerol 3-phosphate => PGP(16:0/16:0) + Hydrogen Ion + Cytidine monophosphate; enzyme: CDP-diacylglycerol--glycerol-3-phosphate 3-phosphatidyltransferase (PGS1)
7. 2-MLCL(16:0/16:0/16:0/0:0) => CL(10:0/14:0/22:1(11Z)/24:1(11Z)); enzyme: Taz1p (N1NWI7)

## Proteins
Probable 1-acyl-sn-glycerol-3-phosphate acyltransferase (SLC1, YDL052C, P33333); Glycerol-3-phosphate O-acyltransferase 1 (GPT1, YBL011W, P32784); Glycerol-3-phosphate O-acyltransferase 2 (GPT2, YKR067W, P36148); Lysophospholipid acyltransferase (ALE1, YOR175C, Q08548); CDP-diacylglycerol--glycerol-3-phosphate 3-phosphatidyltransferase (PGS1, YCL004W, P25578); Phosphatidate cytidylyltransferase (CDS1, YBR029C, P38221); Cardiolipin synthase (CRD1, YDL142C, Q07560); Lipase 5 (TGL5, YOR081C, Q12043); Lipase 4 (TGL4, YKR089C, P36165); Phosphatidylglycerophosphatase GEP4, mitochondrial (GEP4, YHR100C, P38812); Taz1p (N1NWI7); Cld1p (N1P9W4); Mitochondrial distribution and morphology protein 35 (MDM35, YKL053C-A, O60200); Mitochondrial distribution and morphology protein 10 (MDM10, YAL010C, P18409); Maintenance of mitochondrial morphology protein 1 (MMM1, YLL006W, P41800); Mitochondrial distribution and morphology protein 34 (MDM34, YGL219C, P53083); Phosphatidate cytidylyltransferase, mitochondrial (TAM41, YGR046W, P53230); Protein UPS1, mitochondrial (UPS1, YLR193C, Q05776); Lysophosphatidic acid:oleoyl-CoA acyltransferase 1 (LOA1, YPR139C, Q06508); Mitochondrial distribution and morphology protein 12 (MDM12, YOL009C, Q92328)

## Metabolites
Coenzyme A; Glycerol 3-phosphate; Pyrophosphate; LPA(16:0/0:0); Cytidine triphosphate; Palmityl-CoA; Dihydroxyacetone phosphate; Cytidine monophosphate; NADPH; NADP; hexadec-2-enoyl-CoA; palmitoyl-CoA; hydron; water; phosphate; PA(16:0/16:1(9Z)); CL(10:0/14:0/22:1(11Z)/24:1(11Z)); 1-MLCL(0:0/16:0/16:0/16:0); 2-MLCL(16:0/16:0/16:0/0:0); CDP-DG(10:0/14:0); CDP-DG(16:0/16:0); PA(10:0/14:0); PGP(16:0/16:0); PG(16:0/16:0); Glycerone phosphate